One subsystem of CG (cumbof/muODE), a genome-scale metabolic model of an organism or community that the file does not name: 5 reactions and 1 gene.

reaction | equation | compartment | EC | gene rule | PMID
Raffinose fructohydrolase | H2O + Melitose -> D-Fructose + Melibiose | cytosol | 3.2.1.26, 3.2.1.48 | CP102272_1_2255 | -
Stachyose fructohydrolase | H2O + Stachyose -> D-Fructose + Manninotriose | cytosol | 3.2.1.26, 3.2.1.48 | CP102272_1_2255 | -
Sucrose 6-phosphate fructohydrolase | H2O + 6-Phosphosucrose -> D-glucose-6-phosphate + D-Fructose | cytosol | 3.2.1.26, 3.2.1.48 | CP102272_1_2255 | -
sucrose alpha-glucohydrolase | H2O + Sucrose -> ALPHA-D-GLUCOSE + FRUCTOSE | cytosol | 3.2.1.26, 3.2.1.48 | CP102272_1_2255 | -
R06102 | H2O + 6-Phosphosucrose -> 6-O-phosphonato-alpha-D-glucopyranose + FRUCTOSE | cytosol | 3.2.1.26, 3.2.1.48 | CP102272_1_2255 | -

Subsystem: inulin degradation